One subsystem of Pichia pastoris (opencobra/cobratoolbox), a genome-scale metabolic model of Komagataella pastoris: 16 reactions and 19 genes.

- beta-D-Glucose_C6H12O6 + NADP+_C21H29N7O17P3 → H+_H + NADPH_C21H30N7O17P3 + D-Glucono-1,5-lactone_C6H10O6 in the cytoplasm. beta-D-Glucose:NADP+ 1-oxoreductase, no gene assigned.
- H2O_H2O + D-Glucono-1,5-lactone_C6H10O6 ⇌ D-Gluconic acid_C6H12O7 in the cytoplasm. spontaneous conversion, no gene assigned.
- ATP_C10H16N5O13P3 + D-Gluconic acid_C6H12O7 → ADP_C10H15N5O10P2 + 6-Phospho-D-gluconate_C6H13O10P in the cytoplasm. ATP:D-Gluconate 6-phosphotransferase, encoded by PAS_chr1-4_0669.
- NADP+_C21H29N7O17P3 + 6-Phospho-D-gluconate_C6H13O10P → H+_H + CO2_CO2 + NADPH_C21H30N7O17P3 + D-Ribulose 5-phosphate_C5H11O8P in the cytoplasm. 6-phospho-D-gluconate:NADP+ 2-oxidoreductase (decarboxylating), encoded by PAS_chr3_0277.
- D-Ribulose 5-phosphate_C5H11O8P ⇌ D-Xylulose 5-phosphate_C5H11O8P in the cytoplasm. D-Ribulose-5-phosphate 3-epimerase, no gene assigned.
- D-Glyceraldehyde 3-phosphate_C3H7O6P + Sedoheptulose 7-phosphate_C7H15O10P ⇌ D-Ribose 5-phosphate_C5H11O8P + D-Xylulose 5-phosphate_C5H11O8P in the cytoplasm. Sedoheptulose-7-phosphate:D-glyceraldehyde-3-phosphate, encoded by PAS_chr3_0834 or PAS_chr3_0832 or PAS_chr1-4_0150.
- ATP_C10H16N5O13P3 + D-Ribose 5-phosphate_C5H11O8P ⇌ AMP_C10H14N5O7P + 5-Phospho-alpha-D-ribose 1-diphosphate_C5H13O14P3 in the cytoplasm. ATP:D-ribose-5-phosphate diphosphotransferase, encoded by PAS_chr3_0062 or PAS_chr1-1_0436 or PAS_chr2-2_0174 or PAS_chr1-1_0006.
- D-Ribose 5-phosphate_C5H11O8P ⇌ D-Ribulose 5-phosphate_C5H11O8P in the cytoplasm. D-ribose-5-phosphate aldose-ketose-isomerase, encoded by PAS_chr4_0213 or PAS_chr4_0212.
- alpha-D-Ribose 1-phosphate_C5H11O8P ⇌ D-Ribose 5-phosphate_C5H11O8P in the cytoplasm. D-Ribose 1,5-phosphomutase, encoded by PAS_chr1-4_0264.
- beta-D-Fructose 6-phosphate_C6H13O9P + D-Glyceraldehyde 3-phosphate_C3H7O6P ⇌ D-Xylulose 5-phosphate_C5H11O8P + D-Erythrose 4-phosphate_C4H9O7P in the cytoplasm. beta-D-Fructose 6-phosphate:D-glyceraldehyde-3-phosphate, encoded by PAS_chr3_0834 or PAS_chr3_0832 or PAS_chr1-4_0150.
- ADP_C10H15N5O10P2 + D-Xylulose 5-phosphate_C5H11O8P → ATP_C10H16N5O13P3 + D-Xylulose in the cytoplasm. ATP:D-xylulose 5-phosphotransferase, no gene assigned.
- ATP_C10H16N5O13P3 + D-Ribose_C5H10O5 → ADP_C10H15N5O10P2 + D-Ribose 5-phosphate_C5H11O8P in the cytoplasm. ATP:D-ribose 5-phosphotransferase, encoded by PAS_chr3_0604.
- NADH_C21H29N7O14P2 + H+_H + D-Xylulose → NAD+_C21H28N7O14P2 + D-Arabitol in the cytoplasm. D-arabinitol:NAD 4-oxidoreductase, encoded by PAS_chr2-1_0775.
- D-Glyceraldehyde 3-phosphate_C3H7O6P + Sedoheptulose 7-phosphate_C7H15O10P ⇌ beta-D-Fructose 6-phosphate_C6H13O9P + D-Erythrose 4-phosphate_C4H9O7P in the cytoplasm. sedoheptulose-7-phosphate:D-glyceraldehyde-3-phosphate, encoded by PAS_chr2-2_0337 or PAS_chr2-2_0338.
- alpha-D-Glucose 6-phosphate_C6H13O9P + NADP+_C21H29N7O17P3 → H+_H + NADPH_C21H30N7O17P3 + D-Glucono-1,5-lactone 6-phosphate_C6H11O9P in the cytoplasm. beta-D-Glucose-6-phosphate:NADP+ 1-oxoreductase, encoded by PAS_chr2-1_0308.
- H2O_H2O + D-Glucono-1,5-lactone 6-phosphate_C6H11O9P → 6-Phospho-D-gluconate_C6H13O10P in the cytoplasm. 6-Phospho-D-glucono-1,5-lactone lactonohydrolase, encoded by PAS_chr3_1126 or PAS_chr1-1_0277.

Subsystem: Pentose phosphate pathway